Pseudomonas_SEED_model (gregmedlock/psy_recon): Lysine biosynthesis
Organism: an organism or community that the file does not name
8 reactions and 7 genes.
The model file names no subsystems; reactions are grouped by the subsystem or pathway that their identifiers have in BiGG, VMH, KEGG or MetaCyc, so a group may be only a fragment of its pathway.

- L-2-Amino-6-oxopimelate -> H2O + H+ + tetrahydrodipicolinate in the cytosol_0. rxn03012 (EC 3.5.99.-), encoded by unknown gene.
- Homocitrate <-> H2O + cis-Homoaconitate in the cytosol_0. 2-Hydroxybutane-1,2,4-tricarboxylate hydro-lyase (EC 4.2.1.114), encoded by AAO56437.1.
- CoA + N-Succinyl-L-2-amino-6-oxopimelate -> H2O + Succinyl-CoA + tetrahydrodipicolinate in the cytosol_0. Succinyl CoA 2 3 4 5 tetrahydropyridine 2 6 dicarboxylate N succinyltransferase (EC 2.3.1.117), encoded by AAO55048.1 or AAO55048.1.
- H2O + N-Succinyl-L-2,6-diaminopimelate <-> Succinate + LL-2,6-Diaminopimelate in the cytosol_0. N-Succinyl-LL-2,6-diaminoheptanedioate amidohydrolase (EC 3.5.1.18), encoded by AAO55043.1.
- LL-2,6-Diaminopimelate <-> meso-2,6-Diaminopimelate in the cytosol_0. LL-2,6-Diaminoheptanedioate 2-epimerase (EC 5.1.1.7), encoded by AAO53770.1.
- ATP + meso-2,6-Diaminopimelate + UDP-N-acetylmuramoyl-L-alanyl-D-glutamate -> ADP + Phosphate + H+ + UDP-N-acetylmuramoyl-L-alanyl-D-gamma-glutamyl-meso-2-6-diaminopimelate in the cytosol_0. UDP N acetylmuramoyl L alanyl D glutamate L meso 2 6 diaminoheptanedioate gamma ligase ADP forming (EC 6.3.2.13), encoded by AAO57862.1.
- Ala-Ala + UDP-N-acetylmuramoyl-L-alanyl-D-gamma-glutamyl-meso-2-6-diaminopimelate + ATP -> Phosphate + UDP-N-acetylmuramoyl-L-alanyl-D-glutamyl-6-carboxy-L-lysyl-D-alanyl- D-alanine + ADP + H+ in the cytosol_0. UDP N acetylmuramoyl L alanyl D glutamyl meso 2 6 diaminoheptanedioate D alanyl D alanine ligaseADP forming (EC 6.3.2.10, 6.3.2.15), encoded by unknown gene.
- H+ + meso-2,6-Diaminopimelate <-> CO2 + L-Lysine in the cytosol_0. meso 2 6 diaminoheptanedioate carboxy lyase L lysine forming (EC 4.1.1.20), encoded by AAO53771.1 or AAO53755.1.